filtered-Reactions.tbl (DriesClose/Validation-PaRMMoSaHN): adenine and adenosine salvage I
Organism: an organism or community that the file does not name
15 reactions and 6 genes.

1. Adenosine:phosphate alpha-D-ribosyltransferase, EC 2.4.2.1
   Phosphate + Adenosine ⇌ Adenine + Ribose 1-phosphate  (cytosol)
   Genes: KDHFCO_08290

2. AMP:diphosphate phospho-D-ribosyltransferase, EC 2.4.2.7
   PRPP + Adenine → PPi + H+ + AMP  (cytosol)
   Genes: KDHFCO_00090 or KDHFCO_03220 or KDHFCO_05205

3. Deoxyadenosine:orthophosphate ribosyltransferase, EC 2.4.2.1
   Phosphate + Deoxyadenosine ⇌ Adenine + deoxyribose-1-phosphate  (cytosol)
   Genes: KDHFCO_08290

4. Deoxyguanosine:orthophosphate ribosyltransferase, EC 2.4.2.2, 2.4.2.4
   Phosphate + Deoxyguanosine ⇌ Guanine + deoxyribose-1-phosphate  (cytosol)
   Genes: KDHFCO_05560 or KDHFCO_08290

5. GMP:diphosphate 5-phospho-alpha-D-ribosyltransferase, EC 2.4.2.7
   PRPP + Guanine → PPi + H+ + GMP  (cytosol)
   Genes: KDHFCO_00090 or KDHFCO_03220 or KDHFCO_05205 or KDHFCO_07060

6. guanosine:phosphate alpha-D-ribosyltransferase, EC 2.4.2.1
   Phosphate + Guanosine ⇌ Ribose 1-phosphate + Guanine  (cytosol)
   Genes: KDHFCO_08290

7. inosine:phosphate alpha-D-ribosyltransferase, EC 2.4.2.1
   Phosphate + Inosine ⇌ Ribose 1-phosphate + HYXN  (cytosol)
   Genes: KDHFCO_08290

8. Deoxyinosine:orthophosphate ribosyltransferase, EC 2.4.2.2, 2.4.2.4
   Phosphate + Deoxyinosine ⇌ HYXN + deoxyribose-1-phosphate  (cytosol)
   Genes: KDHFCO_05560 or KDHFCO_08290

9. deoxyuridine:orthophosphate 2-deoxy-D-ribosyltransferase, EC 2.4.2.2, 2.4.2.4
   Phosphate + Deoxyuridine ⇌ Uracil + deoxyribose-1-phosphate  (cytosol)
   Genes: KDHFCO_05560 or KDHFCO_08290

10. purine-nucleoside:phosphate ribosyltransferase, EC 2.4.2.1
   Phosphate + Nebularine ⇌ Ribose 1-phosphate + Purine  (cytosol)
   Genes: KDHFCO_08290

11. N-Ribosylnicotinamide:orthophosphate ribosyltransferase, EC 2.4.2.1
   Phosphate + N-Ribosylnicotinamide → H+ + Ribose 1-phosphate + Nicotinamide  (cytosol)
   Genes: KDHFCO_08290

12. Nicotinate D-ribonucleoside:orthophosphate ribosyltransferase, EC 2.4.2.1
   Phosphate + Nicotinate D-ribonucleoside → H+ + Ribose 1-phosphate + Niacin  (cytosol)
   Genes: KDHFCO_08290

13. Xanthosine:orthophosphate ribosyltransferase, EC 2.4.2.1
   Phosphate + Xanthosine → Ribose 1-phosphate + XAN  (cytosol)
   Genes: KDHFCO_08290

14. 1-(5'-Phosphoribosyl)-5-amino-4-imidazolecarboxamide:pyrophosphate phosphoribosyltransferase, EC 2.4.2.7
   PRPP + 5-Amino-4-imidazolecarboxyamide → PPi + H+ + AICAR  (cytosol)
   Genes: KDHFCO_03220

15. adenine phosphoribosyltransferase, EC 2.4.2.7
   PPi + H+ + AICAR ⇌ PRPP + C04051  (cytosol)
   Genes: KDHFCO_03220